# alpha-Linolenic acid metabolism - Pseudomonas sp. SD17-1
KEGG pathway psdd00592
Organism: Pseudomonas sp. SD17-1 (Prokaryotes > Bacteria > other Gammaproteobacteria > Pseudomonas)
Projected from a reference pathway through KEGG orthologs, so not all of it need apply to this organism.
Only part of this genome's gene assignments is listed here.
Class: Metabolism > Lipid metabolism

Reactions
* 3-Oxo-OPC8-CoA => OPC6-CoA. OPC6-CoA + Acetyl-CoA <=> CoA + 3-Oxo-OPC8-CoA (R07891, EC 2.3.1.16). Catalysed by acetyl-CoA acyltransferase: fadA (N0B28_17980).
* 3-Oxo-OPC6-CoA => OPC4-CoA. OPC4-CoA + Acetyl-CoA <=> CoA + 3-Oxo-OPC6-CoA (R07895, EC 2.3.1.16). Catalysed by acetyl-CoA acyltransferase: fadA.
* 3-Oxo-OPC4-CoA => (+)-7-Isojasmonic acid CoA. (+)-7-Isojasmonic acid CoA + Acetyl-CoA <=> CoA + 3-Oxo-OPC4-CoA (R07899, EC 2.3.1.16). Catalysed by acetyl-CoA acyltransferase: fadA.
